One subsystem of Prevotella_stercorea_DSM_18206 (opencobra/cobratoolbox), a genome-scale metabolic model of Leyella stercorea DSM 18206: 6 reactions and 3 genes.

1. Alpha-galactosidase (EC 3.2.1.22)
   Water + mannotriose (beta-1,4) <=> D-Galactose + Melibiose  (cytosol)
   Genes: g.23116.CDS.1162 or g.23116.CDS.277

2. a-galactosidase (stachyose)
   Water + Stachyose <=> D-Galactose + Raffinose  (cytosol)
   Genes: g.23116.CDS.1162 or g.23116.CDS.277

3. Raffinose galactohydrolase, EC 3.2.1, 3.2.1.22
   Water + Raffinose => D-Galactose + Sucrose  (cytosol)
   Genes: g.23116.CDS.1162 or g.23116.CDS.277

4. sucrose hydrolyzing enzyme, EC 2.4.1.10, 2.4.1.4, 2.4.1.9
   Water + Sucrose => D-glucose + D-Fructose  (cytosol)

5. raffinose hydrolyzing enzyme, EC 3.2.1.26
   Water + Raffinose => D-Fructose + Melibiose  (cytosol)
   Genes: g.23116.CDS.1528

6. a-galactosidase (melibiose), EC 3.2.1.22
   Water + Melibiose => D-glucose + D-Galactose  (cytosol)
   Genes: g.23116.CDS.1162 or g.23116.CDS.277

Genes: g.23116.CDS.1162, g.23116.CDS.277, g.23116.CDS.1528

Subsystem: Plant polysaccharide degradation